A KEGG organism pathway
Organism: Luteolibacter sp. LG18 (Prokaryotes > Bacteria > Verrucomicrobiota > Luteolibacter) (part 4 of 5)
Genes are placed on KEGG's reference pathway by orthology. The organism may not use every step.

[Further reactions]
- N-Succinyl-2-L-amino-6-oxoheptanedioate <=> N-Succinyl-LL-2,6-diaminoheptanedioate. N-Succinyl-LL-2,6-diaminoheptanedioate + 2-Oxoglutarate <=> N-Succinyl-2-L-amino-6-oxoheptanedioate + L-Glutamate (R04475, EC 2.6.1.17). Catalysed by acetylornithine/N-succinyldiaminopimelate aminotransferase: argD.
- (GlcA)2 (GlcNAc)2 (S)2 <=> (GlcA)2 (GlcNAc)1 (S)2. G13038 + H2O <=> G13039 + N-Acetyl-D-glucosamine (R07816, EC 3.2.1.50). Catalysed by alpha-N-acetylglucosaminidase: llg_15540, llg_18970, llg_23480.
- Phenylacetic acid <=> Phenylacetyl-CoA. ATP + Phenylacetic acid + CoA <=> AMP + Diphosphate + Phenylacetyl-CoA (R02539, EC 6.2.1.30). Catalysed by phenylacetate-CoA ligase: llg_21570.
- 5-Carboxy-2-pentenoyl-CoA <=> (3S)-3-Hydroxyadipyl-CoA. 5-Carboxy-2-pentenoyl-CoA + H2O <=> (3S)-3-Hydroxyadipyl-CoA (R06942, EC 4.2.1.17). Catalysed by 3-hydroxyacyl-CoA dehydrogenase / enoyl-CoA hydratase / 3-hydroxybutyryl-CoA epimerase: fadJ.
- (3S)-3-Hydroxyadipyl-CoA <=> 3-Oxoadipyl-CoA. (3S)-3-Hydroxyadipyl-CoA + NAD+ <=> 3-Oxoadipyl-CoA + NADH + H+ (R06941, EC 1.1.1.35). Catalysed by 3-hydroxyacyl-CoA dehydrogenase / enoyl-CoA hydratase / 3-hydroxybutyryl-CoA epimerase: fadJ.
- 3-Oxoadipyl-CoA <=> Succinyl-CoA. Succinyl-CoA + Acetyl-CoA <=> CoA + 3-Oxoadipyl-CoA (R00829, EC 2.3.1.16). Catalysed by acetyl-CoA acyltransferase: llg_21560.
- 3,4-Dihydroxy-L-phenylalanine <=> 4,5-seco-Dopa. 3,4-Dihydroxy-L-phenylalanine + Oxygen <=> 4,5-seco-Dopa (R08836, EC 1.13.11.-). Catalysed by 4,5-DOPA dioxygenase extradiol: llg_40930.
- Fe-coproporphyrin III <=> Heme. Fe-coproporphyrin III + 2 Hydrogen peroxide <=> Heme + 2 CO2 + 4 H2O (R11522, EC 1.3.98.5). Catalysed by hydrogen peroxide-dependent heme synthase: ywfI (llg_02040).
- L-Leucine <=> 4-Methyl-2-oxopentanoate. L-Leucine + 2-Oxoglutarate <=> 4-Methyl-2-oxopentanoate + L-Glutamate (R01090, EC 2.6.1.42). Catalysed by branched-chain amino acid aminotransferase: ilvE.
- Oxaloacetate <=> L-Aspartate. L-Aspartate + 2-Oxoglutarate <=> Oxaloacetate + L-Glutamate (R00355, EC 2.6.1.1). Catalysed by aspartate aminotransferase: aspC (llg_04520).
- Anthraniloyl-CoA <=> 2-Methylquinolin-4-ol. Anthraniloyl-CoA + 2 Malonyl-CoA <=> 2-Methylquinolin-4-ol + 3 CO2 + 3 CoA (R12049, EC 2.3.1.-). Catalysed by acyl carrier protein: acpP (llg_03950).
- Indoleglycerol phosphate <=> Indole. Indoleglycerol phosphate <=> Indole + D-Glyceraldehyde 3-phosphate (R02340, EC 4.2.1.20). Catalysed by tryptophan synthase alpha chain: trpA; tryptophan synthase beta chain: trpB.
- Pantetheine 4'-phosphate <=> Dephospho-CoA. ATP + Pantetheine 4'-phosphate <=> Diphosphate + Dephospho-CoA (R03035, EC 2.7.7.3). Catalysed by pantetheine-phosphate adenylyltransferase: coaD (llg_01720).
- Acetate <=> Acetyl-CoA. ATP + Acetate + CoA <=> AMP + Diphosphate + Acetyl-CoA (R00235, EC 6.2.1.1). Catalysed by acetyl-CoA synthetase: acsA (llg_08860).
- 5,10-Methylenetetrahydrofolate <=> 5-Methyltetrahydrofolate. 5-Methyltetrahydrofolate + NAD+ <=> 5,10-Methylenetetrahydrofolate + NADH + H+ (R07168, EC 1.5.1.54). Catalysed by methylenetetrahydrofolate reductase (NADH): metF (llg_23970).
- 3-Amino-2-oxopropyl phosphate <=> Pyridoxine phosphate. 3-Amino-2-oxopropyl phosphate + 1-Deoxy-D-xylulose 5-phosphate <=> Pyridoxine phosphate + Orthophosphate + 2 H2O (R05838, EC 2.6.99.2). Catalysed by pyridoxine 5-phosphate synthase: pdxJ (llg_34680).
- Pyridoxine phosphate <=> Pyridoxal phosphate. Pyridoxine phosphate + Oxygen <=> Hydrogen peroxide + Pyridoxal phosphate (R00278, EC 1.4.3.5). Catalysed by pyridoxamine 5'-phosphate oxidase: pdxH (llg_01330).
- Thiamin monophosphate <=> Thiamine. Thiamin monophosphate + H2O <=> Thiamine + Orthophosphate (R02135, EC 3.1.3.100). Catalysed by ribosome biogenesis GTPase / thiamine phosphate phosphatase: rsgA (llg_14260).
- L-Threonine <=> 2-Oxobutanoate. L-Threonine <=> 2-Oxobutanoate + Ammonia (R00996, EC 4.3.1.19). Catalysed by threonine dehydratase: ilvA-2 (llg_22370).
- (Gal)1 (GlcNAc)2 (S)1 <=> (Gal)1 (GlcNAc)1 (S)1. G13074 + H2O <=> G01391 + N-Acetyl-D-glucosamine (R07809, EC 3.2.1.52). Catalysed by hexosaminidase: llg_03880, llg_13770, llg_20640, llg_20690.
- (Gal)1 (GlcNAc)2 (S)2 <=> (Gal)1 (GlcNAc)1 (S)1. G13073 + H2O <=> G01391 + N-Acetyl-D-glucosamine 6-sulfate (R07810, EC 3.2.1.52). Catalysed by hexosaminidase: llg_03880, llg_13770, llg_20640, llg_20690.
- 7,8-Dihydroneopterin 3'-triphosphate <=> 6-Pyruvoyltetrahydropterin. 7,8-Dihydroneopterin 3'-triphosphate <=> 6-Pyruvoyltetrahydropterin + Triphosphate (R04286, EC 4.2.3.12). Catalysed by 6-pyruvoyltetrahydropterin/6-carboxytetrahydropterin synthase: llg_34840.
- Ammonia <=> L-Glutamine. ATP + L-Glutamate + Ammonia <=> ADP + Orthophosphate + L-Glutamine (R00253, EC 6.3.1.2). Catalysed by glutamine synthetase: glnII (llg_04230).
- (2R)-3-Sulfolactate <=> 3-Sulfopyruvate. (2R)-3-Sulfolactate + NAD+ <=> 3-Sulfopyruvate + NADH + H+ (R07136, EC 1.1.1.37). Catalysed by malate dehydrogenase: mdh.
- D-Glucuronate <=> D-Fructuronate (R01482, EC 5.3.1.12). Catalysed by glucuronate isomerase: uxaC_2.
- L-Tyrosine <=> 3-(4-Hydroxyphenyl)pyruvate. L-Tyrosine + 2-Oxoglutarate <=> 3-(4-Hydroxyphenyl)pyruvate + L-Glutamate (R00734, EC 2.6.1.1, 2.6.1.9). Catalysed by aspartate aminotransferase: aspC; histidinol-phosphate aminotransferase: hisC2.
- O-Phospho-L-homoserine <=> L-Threonine. O-Phospho-L-homoserine + H2O <=> L-Threonine + Orthophosphate (R01466, EC 4.2.3.1). Catalysed by threonine synthase: llg_08540.
- Pantothenate <=> D-4'-Phosphopantothenate. ATP + Pantothenate <=> ADP + D-4'-Phosphopantothenate (R03018, EC 2.7.1.33). Catalysed by type III pantothenate kinase: coaX (llg_10190).
- L-Serine <=> Pyruvate. L-Serine <=> Pyruvate + Ammonia (R00220, EC 4.3.1.17, 4.3.1.19). Catalysed by L-serine dehydratase: sdaA (llg_09810); threonine dehydratase: ilvA-2.
- 8-Amino-7-(carboxyamino)nonanoate <=> Dethiobiotin. 8-Amino-7-(carboxyamino)nonanoate + ATP <=> Dethiobiotin + ADP + Orthophosphate (R12934, EC 6.3.3.3). Catalysed by dethiobiotin synthetase: bioD.
- dTDP-glucose <=> dTDP-4-oxo-6-deoxy-D-glucose. dTDP-glucose <=> dTDP-4-oxo-6-deoxy-D-glucose + H2O (R06513, EC 4.2.1.46). Catalysed by dTDP-glucose 4,6-dehydratase: rfbB (llg_06740), llg_16050.
- UDP-N-acetyl-alpha-D-glucosamine <=> UDP-N-acetyl-2-amino-2-deoxy-D-glucuronate. UDP-N-acetyl-alpha-D-glucosamine + 2 NAD+ + H2O <=> UDP-N-acetyl-2-amino-2-deoxy-D-glucuronate + 2 NADH + 2 H+ (R00421, EC 1.1.1.136). Catalysed by UDP-N-acetyl-D-glucosamine dehydrogenase: llg_16070.
- UDP-N-acetyl-2-amino-2-deoxy-D-glucuronate <=> UDP-2-acetamido-2-deoxy-alpha-D-ribo-hex-3-uluronate. UDP-N-acetyl-2-amino-2-deoxy-D-glucuronate + NAD+ <=> UDP-2-acetamido-2-deoxy-alpha-D-ribo-hex-3-uluronate + NADH + H+ (R10140, EC 1.1.1.335). Catalysed by UDP-N-acetyl-2-amino-2-deoxyglucuronate dehydrogenase: llg_31990.
- 1D-myo-Inositol 3-phosphate <=> myo-Inositol. 1D-myo-Inositol 3-phosphate + H2O <=> myo-Inositol + Orthophosphate (R01187, EC 3.1.3.25). Catalysed by myo-inositol-1(or 4)-monophosphatase: hisN (llg_18570).
- L-Tyrosine <=> 3,4-Dihydroxy-L-phenylalanine. L-Tyrosine + Oxygen <=> 3,4-Dihydroxy-L-phenylalanine + H2O (R00731, EC 1.14.18.1). Catalysed by tyrosinase: llg_31770.
- dTDP-4-dehydro-beta-L-rhamnose <=> dTDP-L-rhamnose. dTDP-L-rhamnose + NADP+ <=> dTDP-4-dehydro-beta-L-rhamnose + NADPH + H+ (R02777, EC 1.1.1.133). Catalysed by dTDP-4-dehydrorhamnose reductase: llg_06730.
- (S)-1-Pyrroline-5-carboxylate <=> L-Proline. L-Proline + NAD+ <=> (S)-1-Pyrroline-5-carboxylate + NADH + H+ (R01248, EC 1.5.1.2). Catalysed by pyrroline-5-carboxylate reductase: llg_21720.
- N-Acetylmuramate <=> N-Acetylmuramic acid alpha-1-phosphate. N-Acetylmuramate + ATP <=> N-Acetylmuramic acid alpha-1-phosphate + ADP (R11024, EC 2.7.1.221). Catalysed by N-acetylmuramate 1-kinase: llg_06850.
- 3-Phospho-D-glycerate <=> 3-Phosphonooxypyruvate. 3-Phospho-D-glycerate + NAD+ <=> 3-Phosphonooxypyruvate + NADH + H+ (R01513, EC 1.1.1.95). Catalysed by D-3-phosphoglycerate dehydrogenase / 2-oxoglutarate reductase: serA (llg_29240).
- Chorismate <=> Prephenate (R01715, EC 5.4.99.5). Catalysed by chorismate mutase / prephenate dehydratase: pheA (llg_42310).
- Prephenate <=> Phenylpyruvate. Prephenate <=> Phenylpyruvate + H2O + CO2 (R01373, EC 4.2.1.51). Catalysed by chorismate mutase / prephenate dehydratase: pheA.
- Phenylpyruvate <=> L-Phenylalanine. L-Phenylalanine + 2-Oxoglutarate <=> Phenylpyruvate + L-Glutamate (R00694, EC 2.6.1.1, 2.6.1.9). Catalysed by aspartate aminotransferase: aspC; histidinol-phosphate aminotransferase: hisC2.
- Pectin <=> Pectate. Pectin + n H2O <=> n Methanol + Pectate (R02362, EC 3.1.1.11). Catalysed by pectinesterase: llg_34630.
- L-Arogenate <=> L-Phenylalanine. L-Arogenate <=> L-Phenylalanine + H2O + CO2 (R00691, EC 4.2.1.51). Catalysed by chorismate mutase / prephenate dehydratase: pheA.
- Nitrite <=> Ammonia. Ammonia + 2 H2O + 6 Oxidized ferredoxin <=> Nitrite + 6 Reduced ferredoxin + 6 H+ (R00790, EC 1.7.7.1). Catalysed by ferredoxin-nitrite reductase: nirA (llg_45960).
- Ubiquinone + NADH + H+ => Ubiquinol + NAD+. Ubiquinone + NADH + H+ + 4 H+ <=> Ubiquinol + NAD+ + 4 H+ (R11945, EC 7.1.1.2). Catalysed by NADH-quinone oxidoreductase subunit A: nuoA1 (llg_20200); NADH-quinone oxidoreductase subunit B: llg_25520; NADH-quinone oxidoreductase subunit C: llg_25530; NADH-quinone oxidoreductase subunit D: nuoD (llg_45710); NADH-quinone oxidoreductase subunit E: llg_45730; NADH-quinone oxidoreductase subunit F: nuoF (llg_45740); NADH-quinone oxidoreductase subunit G: nuoG (llg_45180); NADH-quinone oxidoreductase subunit H: nuoH (llg_45200); NADH-quinone oxidoreductase subunit I: nuoI (llg_45210); NADH-quinone oxidoreductase subunit J: nuoJ (llg_45230); NADH-quinone oxidoreductase subunit K: nuoK (llg_45240); NADH-quinone oxidoreductase subunit L: llg_45260; NADH-quinone oxidoreductase subunit M: llg_45270; NADH-quinone oxidoreductase subunit N: nuoN (llg_45280).
- D-Ribose 5-phosphate <=> 5-Phospho-alpha-D-ribose 1-diphosphate. ATP + D-Ribose 5-phosphate <=> AMP + 5-Phospho-alpha-D-ribose 1-diphosphate (R01049, EC 2.7.6.1). Catalysed by ribose-phosphate pyrophosphokinase: prs (llg_16500).
- 2-Oxoadipate <=> Glutaryl-CoA. 2-Oxoadipate + CoA + NAD+ <=> Glutaryl-CoA + CO2 + NADH + H+ (R01933, EC 1.2.1.-). Catalysed by dihydrolipoyl dehydrogenase: lpd; 2-oxoglutarate dehydrogenase E2 component (dihydrolipoamide succinyltransferase): llg_36750.
- Malonyl-[acyl-carrier protein] + Hexadecanoyl-[acp] <=> 3-Oxostearoyl-[acp]. Hexadecanoyl-[acp] + Malonyl-[acyl-carrier protein] <=> 3-Oxostearoyl-[acp] + Acyl-carrier protein + CO2 (R07762, EC 2.3.1.179). Catalysed by 3-oxoacyl-[acyl-carrier-protein] synthase II: llg_43330.
- 3-Oxostearoyl-[acp] <=> (3R)-3-Hydroxyoctadecanoyl-[acyl-carrier protein]. 3-Oxostearoyl-[acp] + NADPH + H+ <=> (3R)-3-Hydroxyoctadecanoyl-[acyl-carrier protein] + NADP+ (R07763, EC 1.1.1.100). Catalysed by 3-oxoacyl-[acyl-carrier protein] reductase: fabG-2, llg_26520.
- CoA <=> Acyl-carrier protein. CoA + Apo-[acyl-carrier protein] <=> Adenosine 3',5'-bisphosphate + Acyl-carrier protein (R01625, EC 2.7.8.7). Catalysed by holo-[acyl-carrier protein] synthase: acpS (llg_34690).
- Pantetheine 4'-phosphate <=> Dephospho-CoA. Dephospho-CoA + H2O <=> Pantetheine 4'-phosphate + AMP (R03036, EC 3.6.1.9). Catalysed by nucleoside triphosphate diphosphatase: llg_11370.
- (S)-3-Hydroxybutanoyl-CoA <=> (R)-3-Hydroxybutanoyl-CoA (R03276, EC 5.1.2.3). Catalysed by 3-hydroxyacyl-CoA dehydrogenase / enoyl-CoA hydratase / 3-hydroxybutyryl-CoA epimerase: fadJ.
- Crotonoyl-CoA <=> Butanoyl-CoA. Butanoyl-CoA + NAD+ <=> Crotonoyl-CoA + NADH + H+ (R01171, EC 1.3.1.44). Catalysed by enoyl-[acyl-carrier protein] reductase / trans-2-enoyl-CoA reductase (NAD+): fabV.
- Propanoyl-CoA <=> Propanoyl phosphate. Propanoyl-CoA + Orthophosphate <=> Propanoyl phosphate + CoA (R00921, EC 2.3.1.8). Catalysed by phosphate acetyltransferase: llg_21090; putative phosphotransacetylase: llg_38490.
- Propanoyl-CoA <=> 2-Methylacetoacetyl-CoA. Propanoyl-CoA + Acetyl-CoA <=> CoA + 2-Methylacetoacetyl-CoA (R00927, EC 2.3.1.16). Catalysed by acetyl-CoA acyltransferase: llg_21560.
- 2,5-Dichloro-4-oxohex-2-enedioate <=> 2,5-Dichloro-carboxymethylenebut-2-en-4-olide. 2,5-Dichloro-carboxymethylenebut-2-en-4-olide + H2O <=> 2,5-Dichloro-4-oxohex-2-enedioate (R06835, EC 3.1.1.45). Catalysed by carboxymethylenebutenolidase: llg_40910.
- L-Glutamate <=> L-Glutamine. L-Glutamine + H2O <=> L-Glutamate + Ammonia (R00256, EC 6.3.5.5). Catalysed by carbamoyl-phosphate synthase large subunit: carB; carbamoyl-phosphate synthase small subunit: carA.
- L-Glutamate <=> D-Glutamate (R00260, EC 5.1.1.3). Catalysed by glutamate racemase: murI (llg_22330).
- L-Glutamate <=> (S)-1-Pyrroline-5-carboxylate. (S)-1-Pyrroline-5-carboxylate + NAD+ + 2 H2O <=> L-Glutamate + NADH + H+ (R00707, EC 1.2.1.88). Catalysed by RHH-type transcriptional regulator, proline utilization regulon repressor / proline dehydrogenase / delta 1-pyrroline-5-carboxylate dehydrogenase: putA.
- 2-Oxoglutarate <=> L-Glutamate. L-Glutamate + NAD+ + H2O <=> 2-Oxoglutarate + Ammonia + NADH + H+ (R00243, EC 1.4.1.3). Catalysed by glutamate dehydrogenase (NAD(P)+): llg_13510.
- (4R)-4-Hydroxy-2-oxoglutarate <=> L-erythro-4-Hydroxyglutamate. L-erythro-4-Hydroxyglutamate + 2-Oxoglutarate <=> (4R)-4-Hydroxy-2-oxoglutarate + L-Glutamate (R05052, EC 2.6.1.1). Catalysed by aspartate aminotransferase: aspC.
- L-erythro-4-Hydroxyglutamate <=> L-1-Pyrroline-3-hydroxy-5-carboxylate. L-1-Pyrroline-3-hydroxy-5-carboxylate + NAD+ + 2 H2O <=> L-erythro-4-Hydroxyglutamate + NADH + H+ (R04444, EC 1.2.1.88). Catalysed by RHH-type transcriptional regulator, proline utilization regulon repressor / proline dehydrogenase / delta 1-pyrroline-5-carboxylate dehydrogenase: putA.
- L-erythro-4-Hydroxyglutamate <=> L-1-Pyrroline-3-hydroxy-5-carboxylate. L-1-Pyrroline-3-hydroxy-5-carboxylate + NADP+ + 2 H2O <=> L-erythro-4-Hydroxyglutamate + NADPH + H+ (R04445, EC 1.2.1.88). Catalysed by RHH-type transcriptional regulator, proline utilization regulon repressor / proline dehydrogenase / delta 1-pyrroline-5-carboxylate dehydrogenase: putA.
- L-erythro-4-Hydroxyglutamate <=> L-4-Hydroxyglutamate semialdehyde. L-erythro-4-Hydroxyglutamate + NADH + H+ <=> L-4-Hydroxyglutamate semialdehyde + NAD+ + H2O (R05051, EC 1.2.1.88). Catalysed by RHH-type transcriptional regulator, proline utilization regulon repressor / proline dehydrogenase / delta 1-pyrroline-5-carboxylate dehydrogenase: putA.
- Glyoxylate <=> Glycolate. Glycolate + Acceptor <=> Glyoxylate + Reduced acceptor (R00476, EC 1.1.99.14). Catalysed by glycolate dehydrogenase FAD-linked subunit: glcD-1.
- Hydroxypyruvate <=> 2-Hydroxy-3-oxopropanoate (R01394, EC 5.3.1.22). Catalysed by hydroxypyruvate isomerase: llg_37570.
- Glycine <=> L-2-Amino-3-oxobutanoic acid. Acetyl-CoA + Glycine <=> CoA + L-2-Amino-3-oxobutanoic acid (R00371, EC 2.3.1.29). Catalysed by glycine C-acetyltransferase: kbl (llg_10050).
- L-Threonine <=> L-2-Amino-3-oxobutanoic acid. L-Threonine + NAD+ <=> L-2-Amino-3-oxobutanoic acid + NADH + H+ (R01465, EC 1.1.1.103). Catalysed by threonine 3-dehydrogenase: tdh (llg_13090).
- Acetate <=> Acetyl adenylate. ATP + Acetate <=> Diphosphate + Acetyl adenylate (R00316, EC 6.2.1.1). Catalysed by acetyl-CoA synthetase: acsA.
- Acetyl adenylate <=> Acetyl-CoA. Acetyl adenylate + CoA <=> AMP + Acetyl-CoA (R00236, EC 6.2.1.1). Catalysed by acetyl-CoA synthetase: acsA.
- Acetaldehyde <=> Acetate. Acetaldehyde + NADP+ + H2O <=> Acetate + NADPH + H+ (R00711, EC 1.2.1.-). Catalysed by aldehyde dehydrogenase: llg_11660.
- Phosphonoacetaldehyde <=> Phosphonoacetate. Phosphonoacetaldehyde + NAD+ + H2O <=> Phosphonoacetate + NADH + H+ (R04251, EC 1.2.1.-). Catalysed by phosphonoacetaldehyde dehydrogenase: llg_15110.
- Phosphonoacetate <=> Acetate. Phosphonoacetate + H2O <=> Acetate + Orthophosphate (R00318, EC 3.11.1.2). Catalysed by phosphonoacetate hydrolase: phnA (llg_15100).
- alpha-D-Ribose 1,2-cyclic phosphate 5-phosphate <=> D-Ribose 1,5-bisphosphate. alpha-D-Ribose 1,2-cyclic phosphate 5-phosphate + H2O <=> D-Ribose 1,5-bisphosphate (R10205, EC 3.1.4.55). Catalysed by phosphoribosyl 1,2-cyclic phosphate phosphodiesterase: phnP (llg_03650).
- Acetyl phosphate <=> Acetate. Acetyl phosphate + H2O <=> Acetate + Orthophosphate (R00317, EC 3.6.1.7). Catalysed by acylphosphatase: acyP (llg_07700).
- Pyruvate <=> Acetyl-CoA. Pyruvate + CoA + NAD+ <=> Acetyl-CoA + CO2 + NADH + H+ (R00209, EC 1.2.1.104). Catalysed by pyruvate dehydrogenase E1 component subunit alpha: pdhA_1 (llg_13370); pyruvate dehydrogenase E1 component subunit beta: acoB (llg_13360); dihydrolipoyl dehydrogenase: lpd; pyruvate dehydrogenase E2 component (dihydrolipoyllysine-residue acetyltransferase): llg_13340.
- Pyruvate <=> (S)-Lactate. (S)-Lactate + NAD+ <=> Pyruvate + NADH + H+ (R00703, EC 1.1.1.27). Catalysed by L-lactate dehydrogenase: ldh (llg_08120).
- Pyruvate <=> L-Cysteine. L-Cysteine + H2O <=> Hydrogen sulfide + Pyruvate + Ammonia (R00782, EC 4.4.1.13). Catalysed by cysteine-S-conjugate beta-lyase: llg_36290.
- L-Cystine <=> Thiocysteine. L-Cystine + H2O <=> Pyruvate + Ammonia + Thiocysteine (R02408, EC 4.4.1.13). Catalysed by cysteine-S-conjugate beta-lyase: llg_36290.
- L-Cysteate <=> 3-Sulfopyruvate. L-Cysteate + 2-Oxoglutarate <=> 3-Sulfopyruvate + L-Glutamate (R02433, EC 2.6.1.1). Catalysed by aspartate aminotransferase: aspC.
- D-Alanine <=> D-Alanyl-D-alanine. ATP + 2 D-Alanine <=> ADP + Orthophosphate + D-Alanyl-D-alanine (R01150, EC 6.3.2.4). Catalysed by D-alanine-D-alanine ligase: ddl (llg_24720).
- 3-Sulfinylpyruvate <=> 3-Sulfino-L-alanine. 3-Sulfino-L-alanine + 2-Oxoglutarate <=> 3-Sulfinylpyruvate + L-Glutamate (R02619, EC 2.6.1.1). Catalysed by aspartate aminotransferase: aspC.
- L-Cysteine + [Enzyme]-cysteine <=> [Enzyme]-S-sulfanylcysteine. [Enzyme]-cysteine + L-Cysteine <=> [Enzyme]-S-sulfanylcysteine + L-Alanine (R07460, EC 2.8.1.7). Catalysed by cysteine desulfurase: llg_17990.
- Mercaptopyruvate <=> L-Cysteine. L-Cysteine + 2-Oxoglutarate <=> Mercaptopyruvate + Glutamate (R00896, EC 2.6.1.1). Catalysed by aspartate aminotransferase: aspC.
- Phosphoenolpyruvate <=> Pyruvate. Nucleoside triphosphate + Pyruvate <=> NDP + Phosphoenolpyruvate (R02320, EC 2.7.1.40). Catalysed by pyruvate kinase: pykF.
- Oxaloacetate <=> L-Aspartate. L-Aspartate + H2O + Oxygen <=> Oxaloacetate + Ammonia + Hydrogen peroxide (R00357, EC 1.4.3.16). Catalysed by L-aspartate oxidase: nadB.
- Glyoxylate <=> Glycolate. Glycolate + NAD+ <=> Glyoxylate + NADH + H+ (R00717, EC 1.1.1.29). Catalysed by glycerate dehydrogenase: hprA.
- 2-Oxoglutarate <=> Succinyl-CoA. 2-Oxoglutarate + CoA + NAD+ <=> Succinyl-CoA + CO2 + NADH + H+ (R08549, EC 1.2.1.105). Catalysed by 2-oxoglutarate dehydrogenase E1 component: sucA; dihydrolipoyl dehydrogenase: lpd; 2-oxoglutarate dehydrogenase E2 component (dihydrolipoamide succinyltransferase): llg_36750.
- trans,trans-Farnesyl diphosphate <=> Squalene. 2 trans,trans-Farnesyl diphosphate + NADPH + H+ <=> Squalene + 2 Diphosphate + NADP+ (R06223, EC 2.5.1.21). Catalysed by farnesyl-diphosphate farnesyltransferase: llg_03570.
- 2-Methylprop-2-enoyl-CoA <=> (S)-3-Hydroxyisobutyryl-CoA. 2-Methylprop-2-enoyl-CoA + H2O <=> (S)-3-Hydroxyisobutyryl-CoA (R04224, EC 4.2.1.17). Catalysed by 3-hydroxyacyl-CoA dehydrogenase / enoyl-CoA hydratase / 3-hydroxybutyryl-CoA epimerase: fadJ.
- D-Phenylalanine <=> Phenylpyruvate. D-Phenylalanine + H2O + Quinone <=> Phenylpyruvate + Ammonia + Hydroquinone (R01374, EC 1.4.5.1). Catalysed by D-amino-acid dehydrogenase: dadA (llg_03490).
- L-Tyrosine + 3,4-Dihydroxy-L-phenylalanine <=> Dopaquinone. 3,4-Dihydroxy-L-phenylalanine + L-Tyrosine + Oxygen <=> Dopaquinone + 3,4-Dihydroxy-L-phenylalanine + H2O (R02078, EC 1.14.18.1). Catalysed by tyrosinase: llg_31770.
- Mandelonitrile <=> Prunasin. Prunasin + H2O <=> Mandelonitrile + D-Glucose (R02558, EC 3.2.1.21). Catalysed by beta-glucosidase: bglB (llg_20850).
- Prunasin <=> Amygdalin. Prunasin + D-Glucose <=> Amygdalin + H2O (R02985, EC 3.2.1.21). Catalysed by beta-glucosidase: bglB.
- Quercetin <=> Isoquercitrin. Isoquercitrin + H2O <=> Quercetin + beta-D-Glucose (R13065, EC 3.2.1.21). Catalysed by beta-glucosidase: bglB.
- Itaconate <=> Itaconyl-CoA. ATP + Itaconate + CoA <=> ADP + Orthophosphate + Itaconyl-CoA (R02404, EC 6.2.1.5). Catalysed by succinyl-CoA synthetase alpha subunit: sucD; succinyl-CoA synthetase beta subunit: sucC.
- D-Fructose 6-phosphate <=> D-Fructose 1,6-bisphosphate. Diphosphate + D-Fructose 6-phosphate <=> Orthophosphate + D-Fructose 1,6-bisphosphate (R00764, EC 2.7.1.90). Catalysed by ATP-dependent phosphofructokinase / diphosphate-dependent phosphofructokinase: pfkA_2.
- GTP <=> GMP. GTP + H2O <=> GMP + Diphosphate (R00426, EC 3.6.1.9). Catalysed by nucleoside triphosphate diphosphatase: llg_11370.
- Guanosine 3'-diphosphate 5'-triphosphate <=> Guanosine 3',5'-bis(diphosphate). Guanosine 3'-diphosphate 5'-triphosphate + H2O <=> Guanosine 3',5'-bis(diphosphate) + Orthophosphate (R03409, EC 3.6.1.11, 3.6.1.40). Catalysed by exopolyphosphatase / guanosine-5'-triphosphate,3'-diphosphate pyrophosphatase: llg_37190.
- GDP <=> GTP. GTP + Pyruvate <=> GDP + Phosphoenolpyruvate (R00430, EC 2.7.1.40). Catalysed by pyruvate kinase: pykF.
- GTP <=> 3',5'-Cyclic GMP. GTP <=> 3',5'-Cyclic GMP + Diphosphate (R00434, EC 4.6.1.1). Catalysed by adenylate cyclase: llg_01390.
- Guanine <=> GMP. GMP + Diphosphate <=> Guanine + 5-Phospho-alpha-D-ribose 1-diphosphate (R01229, EC 2.4.2.8). Catalysed by hypoxanthine phosphoribosyltransferase: hpt (llg_31900).
- Xanthine <=> Xanthosine 5'-phosphate. Xanthosine 5'-phosphate + Diphosphate <=> Xanthine + 5-Phospho-alpha-D-ribose 1-diphosphate (R02142, EC 2.4.2.8). Catalysed by hypoxanthine phosphoribosyltransferase: hpt.
- Xanthosine 5'-phosphate <=> Xanthosine. Xanthosine 5'-phosphate + H2O <=> Xanthosine + Orthophosphate (R02719, EC 3.1.3.5). Catalysed by 5'-nucleotidase: nagD.
- Xanthosine <=> Xanthine. Xanthosine + Orthophosphate <=> Xanthine + alpha-D-Ribose 1-phosphate (R02297, EC 2.4.2.1). Catalysed by purine-nucleoside phosphorylase: deoD; purine/pyrimidine-nucleoside phosphorylase: llg_18630.
- dGTP <=> dGMP. dGTP + H2O <=> dGMP + Diphosphate (R01855, EC 3.6.1.-). Catalysed by XTP/dITP diphosphohydrolase: llg_11820.
- dGTP <=> Deoxyguanosine. dGTP + H2O <=> Deoxyguanosine + Triphosphate (R01856, EC 3.1.5.1). Catalysed by dGTPase: llg_04870.
- Deoxyguanosine <=> dGMP. dGMP + H2O <=> Deoxyguanosine + Orthophosphate (R01968, EC 3.1.3.5). Catalysed by 5'-nucleotidase: nagD.
- Deoxyguanosine <=> Guanine. Deoxyguanosine + Orthophosphate <=> Guanine + 2-Deoxy-D-ribose 1-phosphate (R01969, EC 2.4.2.1). Catalysed by purine-nucleoside phosphorylase: deoD.
- Dihydrofolate <=> Folate. Dihydrofolate + NAD+ <=> Folate + NADH + H+ (R02235, EC 1.5.1.3). Catalysed by dihydrofolate reductase: llg_25250.
- Folate <=> Tetrahydrofolate. Tetrahydrofolate + 2 NAD+ <=> Folate + 2 NADH + 2 H+ (R00937, EC 1.5.1.3). Catalysed by dihydrofolate reductase: llg_25250.
- Tetrahydrofolate <=> 10-Formyltetrahydrofolate. 10-Formyltetrahydrofolate + H2O <=> Formate + Tetrahydrofolate (R00944, EC 3.5.1.10). Catalysed by formyltetrahydrofolate deformylase: purU (llg_29070).
- Tetrahydrofolate <=> 10-Formyltetrahydrofolate. L-Methionyl-tRNA + 10-Formyltetrahydrofolate <=> Tetrahydrofolate + N-Formylmethionyl-tRNA (R03940, EC 2.1.2.9). Catalysed by methionyl-tRNA formyltransferase: fmt (llg_37690).
- Tetrahydrofolate <=> 5,10-Methenyltetrahydrofolate. 5'-Phosphoribosylglycinamide + 5,10-Methenyltetrahydrofolate + H2O <=> 5'-Phosphoribosyl-N-formylglycinamide + Tetrahydrofolate (R04326, EC 2.1.2.2). Catalysed by phosphoribosylglycinamide formyltransferase 1: purN.
- Folate <=> Tetrahydrofolate. Tetrahydrofolate + 2 NADP+ <=> Folate + 2 NADPH + 2 H+ (R00940, EC 1.5.1.3). Catalysed by dihydrofolate reductase: llg_25250.
- Dihydrofolate <=> Folate. Dihydrofolate + NADP+ <=> Folate + NADPH + H+ (R02236, EC 1.5.1.3). Catalysed by dihydrofolate reductase: llg_25250.
- Adenosine <=> Adenine. Adenosine + Orthophosphate <=> Adenine + alpha-D-Ribose 1-phosphate (R01561, EC 2.4.2.1). Catalysed by purine-nucleoside phosphorylase: deoD; purine-nucleoside/S-methyl-5'-thioadenosine phosphorylase / adenosine deaminase: llg_39240; purine/pyrimidine-nucleoside phosphorylase: llg_18630.
- AMP <=> Adenine. AMP + Diphosphate <=> Adenine + 5-Phospho-alpha-D-ribose 1-diphosphate (R00190, EC 2.4.2.7). Catalysed by adenine phosphoribosyltransferase: apt (llg_37650).
- ATP <=> AMP. ATP + H2O <=> AMP + Diphosphate (R00087, EC 3.6.1.9). Catalysed by nucleoside triphosphate diphosphatase: llg_11370.
- ATP <=> 3',5'-Cyclic AMP. ATP <=> 3',5'-Cyclic AMP + Diphosphate (R00089, EC 4.6.1.1). Catalysed by adenylate cyclase: llg_01390.
- dATP <=> dADP. dATP + Pyruvate <=> dADP + Phosphoenolpyruvate (R01138, EC 2.7.1.40). Catalysed by pyruvate kinase: pykF.
- dADP <=> dAMP. ATP + dAMP <=> ADP + dADP (R01547, EC 2.7.4.3). Catalysed by adenylate kinase: adk_2.
- dAMP <=> Deoxyadenosine. dAMP + H2O <=> Deoxyadenosine + Orthophosphate (R02088, EC 3.1.3.5). Catalysed by 5'-nucleotidase: nagD.
- Deoxyadenosine <=> Deoxyinosine. Deoxyadenosine + H2O <=> Deoxyinosine + Ammonia (R02556, EC 3.5.4.4). Catalysed by adenosine deaminase: add1.
- Deoxyadenosine <=> Adenine. Deoxyadenosine + Orthophosphate <=> Adenine + 2-Deoxy-D-ribose 1-phosphate (R02557, EC 2.4.2.1). Catalysed by purine-nucleoside phosphorylase: deoD.
- 1-(5'-Phosphoribosyl)-5-amino-4-imidazolecarboxamide <=> 5-Amino-4-imidazolecarboxyamide. 1-(5'-Phosphoribosyl)-5-amino-4-imidazolecarboxamide + Diphosphate <=> 5-Amino-4-imidazolecarboxyamide + 5-Phospho-alpha-D-ribose 1-diphosphate (R04378, EC 2.4.2.7). Catalysed by adenine phosphoribosyltransferase: apt.
- Hypoxanthine <=> Deoxyinosine. Deoxyinosine + Orthophosphate <=> Hypoxanthine + 2-Deoxy-D-ribose 1-phosphate (R02748, EC 2.4.2.1). Catalysed by purine-nucleoside phosphorylase: deoD.
- IMP <=> Hypoxanthine. IMP + Diphosphate <=> Hypoxanthine + 5-Phospho-alpha-D-ribose 1-diphosphate (R01132, EC 2.4.2.8). Catalysed by hypoxanthine phosphoribosyltransferase: hpt.
- Dimethylallyl diphosphate <=> tRNA containing 6-isopentenyladenosine. Dimethylallyl diphosphate + tRNA adenine <=> Diphosphate + tRNA containing 6-isopentenyladenosine (R01122, EC 2.5.1.75). Catalysed by tRNA dimethylallyltransferase: miaA (llg_41330).
- 3-Methyl-2-oxobutanoic acid <=> L-Valine. L-Valine + Pyruvate <=> 3-Methyl-2-oxobutanoic acid + L-Alanine (R01215, EC 2.6.1.66). Catalysed by valine--pyruvate aminotransferase: avtA (llg_06700).
- alpha-D-Glucose <=> D-Fructose (R00878, EC 5.3.1.5). Catalysed by xylose isomerase: xylA_1 (llg_20510), xylA_2 (llg_39820).
- D-Fructose <=> D-Fructose 6-phosphate. ATP + D-Fructose <=> ADP + D-Fructose 6-phosphate (R00760, EC 2.7.1.4). Catalysed by fructokinase: llg_28430.
- D-Fructose 1-phosphate <=> Glycerone phosphate. D-Fructose 1-phosphate <=> Glycerone phosphate + D-Glyceraldehyde (R02568, EC 4.1.2.13). Catalysed by fructose-bisphosphate aldolase, class II: fbaA.
- alpha-D-Glucose <=> beta-D-Glucose (R01602, EC 5.1.3.3). Catalysed by aldose 1-epimerase: galM_1, galM_2.
- beta-D-Glucose <=> beta-D-Glucose 6-phosphate. ATP + beta-D-Glucose <=> ADP + beta-D-Glucose 6-phosphate (R01600, EC 2.7.1.2). Catalysed by glucokinase: llg_10180.
- CTP <=> CMP. CTP + H2O <=> CMP + Diphosphate (R00515, EC 3.6.1.9, 3.6.1.-). Catalysed by nucleoside triphosphate diphosphatase: llg_11370; nucleoside triphosphate pyrophosphatase: llg_01930.
- CMP <=> Cytidine. CMP + H2O <=> Cytidine + Orthophosphate (R00511, EC 3.1.3.5). Catalysed by 5'-nucleotidase: nagD.
- Cytidine <=> Cytosine. Cytidine + Orthophosphate <=> Cytosine + alpha-D-Ribose 1-phosphate (R02296, EC 2.4.2.2). Catalysed by purine/pyrimidine-nucleoside phosphorylase: llg_18630.
- CDP <=> CMP. ATP + CMP <=> ADP + CDP (R00512, EC 2.7.4.25). Catalysed by CMP/dCMP kinase: cmk (llg_37760).
- dUMP <=> dCMP. dCMP + H2O <=> dUMP + Ammonia (R01663, EC 3.5.4.12). Catalysed by dCMP deaminase: llg_24260.
- L-Lysine <=> (3S)-3,6-Diaminohexanoate (R00461, EC 5.4.3.2). Catalysed by lysine 2,3-aminomutase: kamA (llg_37170).
- L-Serine <=> Dehydroalanine. L-Serine <=> Dehydroalanine + H2O (R00590, EC 4.3.1.17). Catalysed by L-serine dehydratase: sdaA.
- L-Serine <=> 5,10-Methylenetetrahydromethanopterin. L-Serine + 5,6,7,8-Tetrahydromethanopterin <=> 5,10-Methylenetetrahydromethanopterin + Glycine + H2O (R09099, EC 2.1.2.1). Catalysed by glycine hydroxymethyltransferase: llg_19260.
- N-Acetyl-D-glucosamine <=> N-Acetyl-D-mannosamine (R01207, EC 5.1.3.8). Catalysed by N-acylglucosamine 2-epimerase: llg_00200.
- N-Acetyl-D-glucosamine <=> N-Acetyl-alpha-D-glucosamine 1-phosphate. N-Acetyl-D-glucosamine + ATP <=> N-Acetyl-alpha-D-glucosamine 1-phosphate + ADP (R08968, EC 2.7.1.162, 2.7.1.-). Catalysed by N-acetylmuramate 1-kinase: llg_06850.
- Chitobiose <=> N-Acetyl-D-glucosamine. Chitobiose + H2O <=> 2 N-Acetyl-D-glucosamine (R00022, EC 3.2.1.52). Catalysed by beta-N-acetylhexosaminidase: nagZ (llg_21910); hexosaminidase: llg_03880, llg_13770, llg_20640, llg_20690.
- Heme <=> Heme O. Heme + H2O + trans,trans-Farnesyl diphosphate <=> Heme O + Diphosphate (R07411, EC 2.5.1.141). Catalysed by heme o synthase: ctaB (llg_38630).
- Heme O <=> Heme A. Heme O + H2O + 2 Acceptor <=> Heme A + 2 Reduced acceptor (R07412, EC 1.17.99.9). Catalysed by heme a synthase: llg_30400.
- Hydroxyproline <=> L-1-Pyrroline-3-hydroxy-5-carboxylate. Hydroxyproline + NAD+ <=> L-1-Pyrroline-3-hydroxy-5-carboxylate + NADH + H+ (R03291, EC 1.5.1.2). Catalysed by pyrroline-5-carboxylate reductase: llg_21720.
- Hydroxyproline <=> L-1-Pyrroline-3-hydroxy-5-carboxylate. Hydroxyproline + NADP+ <=> L-1-Pyrroline-3-hydroxy-5-carboxylate + NADPH + H+ (R03293, EC 1.5.1.2). Catalysed by pyrroline-5-carboxylate reductase: llg_21720.
- alpha-D-Ribose 1-phosphate <=> D-Ribose 5-phosphate (R01057, EC 5.4.2.2). Catalysed by phosphoglucomutase: pgcA.
- UMP <=> UTP. UTP + H2O <=> UMP + Diphosphate (R00662, EC 3.6.1.9, 3.6.1.-). Catalysed by nucleoside triphosphate diphosphatase: llg_11370; nucleoside triphosphate pyrophosphatase: llg_01930.
- UMP <=> Uridine. UMP + H2O <=> Uridine + Orthophosphate (R00963, EC 3.1.3.5). Catalysed by 5'-nucleotidase: nagD.
- UMP <=> Uracil. UMP + Diphosphate <=> Uracil + 5-Phospho-alpha-D-ribose 1-diphosphate (R00966, EC 2.4.2.9). Catalysed by pyrimidine operon attenuation protein / uracil phosphoribosyltransferase: pyrR (llg_01590).
- Thiamin diphosphate <=> Thiamin monophosphate. Thiamin diphosphate + H2O <=> Thiamin monophosphate + Orthophosphate (R00615, EC 3.6.1.-). Catalysed by ribosome biogenesis GTPase / thiamine phosphate phosphatase: rsgA.
- Thiamin diphosphate <=> Thiamin triphosphate. Thiamin diphosphate + ADP <=> Thiamin triphosphate + AMP (R11319, EC 2.7.4.3). Catalysed by adenylate kinase: adk_2.
- 1-Phosphatidyl-D-myo-inositol <=> Inositol 1-phosphate. 1-Phosphatidyl-D-myo-inositol + H2O <=> Inositol 1-phosphate + 1,2-Diacyl-sn-glycerol (R03332, EC 3.1.4.3). Catalysed by phospholipase C: llg_44660.
- Inositol 1-phosphate <=> myo-Inositol. Inositol 1-phosphate + H2O <=> myo-Inositol + Orthophosphate (R01185, EC 3.1.3.25). Catalysed by myo-inositol-1(or 4)-monophosphatase: hisN.
- Menaquinone <=> Menaquinol. Menaquinone + H+ + NADH <=> Menaquinol + NAD+ (R02964, EC 1.6.5.2). Catalysed by NAD(P)H dehydrogenase (quinone): llg_14140.
- 2-Polyprenyl-6-methoxy-1,4-benzoquinone <=> 2-Polyprenyl-3-methyl-6-methoxy-1,4-benzoquinone. 2-Polyprenyl-6-methoxy-1,4-benzoquinone + S-Adenosyl-L-methionine <=> 2-Polyprenyl-3-methyl-6-methoxy-1,4-benzoquinone + S-Adenosyl-L-homocysteine (R08774). Catalysed by demethylmenaquinone methyltransferase / 2-methoxy-6-polyprenyl-1,4-benzoquinol methylase: menG.
- meso-2,6-Diaminoheptanedioate <=> UDP-N-acetylmuramoyl-L-alanyl-gamma-D-glutamyl-meso-2,6-diaminopimelate. ATP + UDP-N-acetylmuramoyl-L-alanyl-D-glutamate + meso-2,6-Diaminoheptanedioate <=> ADP + Orthophosphate + UDP-N-acetylmuramoyl-L-alanyl-gamma-D-glutamyl-meso-2,6-diaminopimelate (R02788, EC 6.3.2.13). Catalysed by UDP-N-acetylmuramoyl-L-alanyl-D-glutamate--2,6-diaminopimelate ligase: murE (llg_04410).
- UDP-N-acetylmuramoyl-L-alanyl-gamma-D-glutamyl-meso-2,6-diaminopimelate <=> UDP-N-acetylmuramoyl-L-alanyl-D-glutamyl-6-carboxy-L-lysyl-D-alanyl-D-alanine. ATP + UDP-N-acetylmuramoyl-L-alanyl-gamma-D-glutamyl-meso-2,6-diaminopimelate + D-Alanyl-D-alanine <=> ADP + Orthophosphate + UDP-N-acetylmuramoyl-L-alanyl-D-glutamyl-6-carboxy-L-lysyl-D-alanyl-D-alanine (R04617, EC 6.3.2.10). Catalysed by UDP-N-acetylmuramoyl-tripeptide--D-alanyl-D-alanine ligase: murF (llg_04400).
- UDP-N-acetylmuramoyl-L-alanyl-D-glutamyl-6-carboxy-L-lysyl-D-alanyl-D-alanine <=> Undecaprenyl-diphospho-N-acetylmuramoyl-L-alanyl-D-glutamyl-meso-2,6-diaminopimeloyl-D-alanyl-D-alanine. UDP-N-acetylmuramoyl-L-alanyl-D-glutamyl-6-carboxy-L-lysyl-D-alanyl-D-alanine + di-trans,poly-cis-Undecaprenyl phosphate <=> UMP + Undecaprenyl-diphospho-N-acetylmuramoyl-L-alanyl-D-glutamyl-meso-2,6-diaminopimeloyl-D-alanyl-D-alanine (R05630, EC 2.7.8.13). Catalysed by phospho-N-acetylmuramoyl-pentapeptide-transferase: mraY (llg_04390).

This pathway is Metabolic pathways - Luteolibacter sp. LG18.
KEGG pathway lui01100
